Zeatin biosynthesis in an organism or community that the file does not name
Subsystem of KEGGModel (opencobra/cobratoolbox), a genome-scale metabolic model of an organism or community that the file does not name. It holds 34 reactions.
The model file names no subsystems; reactions are grouped by the subsystem or pathway that their identifiers have in BiGG, VMH, KEGG or MetaCyc, so a group may be only a fragment of its pathway.

1. delta2-isopentenyl-diphosphate:tRNA isopentenyltransferase
   dmpp + tRNA ⇌ Diphosphate + tRNA containing 6-isopentenyladenosine  (cytosol)

2. rxn07866
   tRNA containing 6-isopentenyladenosine ⇌ cis-Prenyl-tRNA  (cytosol)

3. rxn07867
   cis-Prenyl-tRNA ⇌ cis-Zeatin riboside monophosphate  (cytosol)

4. rxn07868
   H2O + cis-Zeatin riboside monophosphate ⇌ Phosphate + cis-Zeatin riboside  (cytosol)

5. rxn07869
   H2O + cis-Zeatin riboside ⇌ rib-D + cis-Zeatin  (cytosol)

6. UDP-glucose:cis-zeatin O-beta-D-glucosyltransferase
   udpg + cis-Zeatin ⇌ UDP C9H11N2O12P2 + cis-Zeatin-O-glucoside  (cytosol)

7. UDPglucose:zeatin O-beta-D-glucosyltransferase
   udpg + Zeatin ⇌ UDP C9H11N2O12P2 + O-beta-D-Glucosylzeatin  (cytosol)

8. UDP-D-xylose:zeatin O-beta-D-xylosyltransferase
   UDP-xylose + Zeatin ⇌ UDP C9H11N2O12P2 + O-beta-D-Xyloxylzeatin  (cytosol)

9. rxn07864
   udpg + Zeatin ⇌ UDP C9H11N2O12P2 + trans-Zeatin-7-beta-D-glucoside  (cytosol)

10. rxn07865
   udpg + Dihydrozeatin ⇌ UDP C9H11N2O12P2 + Dihydrozeatin-O-glucoside  (cytosol)

11. rxn07861
   H2O + Isopentenyl adenosine ⇌ rib-D + N6-Dimethylallyladenine  (cytosol)

12. S-Adenosyl-L-methionine:N6-(delta2-isopentenyl)-adenine
   amet + N6-Dimethylallyladenine ⇌ 5mta + Discadenine  (cytosol)

13. N6-dimethylallyladenine:(acceptor) oxidoreductase
   H2O + A + N6-Dimethylallyladenine ⇌ AH2 + ade + 3-Methylbut-2-enal  (cytosol)

14. R08068
   O2 + Reduced flavoprotein + N6-Dimethylallyladenine ⇌ H2O + Oxidized flavoprotein + Zeatin  (cytosol)

15. O-Acetyl-L-serine acetate-lyase (adding N6-substituted adenine)
   O-Acetyl-L-serine + Zeatin ⇌ ac + Lupinate  (cytosol)

16. dihydrozeatin:NADP oxidoreductase
   Nicotinamide adenine dinucleotide phosphate + Dihydrozeatin ⇌ H+ + Nicotinamide adenine dinucleotide phosphate - reduced + Zeatin  (cytosol)

17. rxn07862
   H2O + trans-Zeatin riboside ⇌ rib-D + Zeatin  (cytosol)

18. rxn07863
   H2O + Dihydrozeatin riboside ⇌ rib-D + Dihydrozeatin  (cytosol)

19. R08053
   O2 + Reduced flavoprotein + Isopentenyl-ATP ⇌ H2O + Oxidized flavoprotein + trans-Zeatin riboside triphosphate  (cytosol)

20. R08054
   O2 + Reduced flavoprotein + Isopentenyl-ADP ⇌ H2O + Oxidized flavoprotein + trans-Zeatin riboside diphosphate  (cytosol)

21. R08055
   O2 + Reduced flavoprotein + Isopentenyl-AMP ⇌ H2O + Oxidized flavoprotein + trans-Zeatin riboside monophosphate  (cytosol)

22. R08066
   O2 + Reduced flavoprotein + Isopentenyl adenosine ⇌ H2O + Oxidized flavoprotein + trans-Zeatin riboside  (cytosol)

23. rxn07856
   trans-Zeatin riboside ⇌ Dihydrozeatin riboside  (cytosol)

24. rxn07860
   H2O + Dihydrozeatin riboside monophosphate ⇌ Phosphate + Dihydrozeatin riboside  (cytosol)

25. rxn11696
   H2O + trans-Zeatin riboside monophosphate ⇌ Phosphate + trans-Zeatin riboside  (cytosol)

26. rxn11694
   H2O + trans-Zeatin riboside diphosphate ⇌ Phosphate + trans-Zeatin riboside monophosphate  (cytosol)

27. rxn11695
   trans-Zeatin riboside monophosphate ⇌ Dihydrozeatin riboside monophosphate  (cytosol)

28. rxn07852
   H2O + trans-Zeatin riboside triphosphate ⇌ Phosphate + trans-Zeatin riboside diphosphate  (cytosol)

29. 2-Isopentenyl-diphosphate:AMP delta2-isopentenyltransferase
   AMP C10H12N5O7P + dmpp ⇌ Diphosphate + Isopentenyl-AMP  (cytosol)

30. rxn07851
   H2O + Isopentenyl-ADP ⇌ Phosphate + Isopentenyl-AMP  (cytosol)

31. rxn07858
   H2O + Isopentenyl-AMP ⇌ Phosphate + Isopentenyl adenosine  (cytosol)

32. 2-Isopentenyl-diphosphate:ATP delta2-isopentenyltransferase
   ATP C10H12N5O13P3 + dmpp ⇌ Diphosphate + Isopentenyl-ATP  (cytosol)

33. rxn07850
   H2O + Isopentenyl-ATP ⇌ Phosphate + Isopentenyl-ADP  (cytosol)

34. 2-Isopentenyl-diphosphate:ADP delta2-isopentenyltransferase
   ADP C10H12N5O10P2 + dmpp ⇌ Diphosphate + Isopentenyl-ADP  (cytosol)